KBase model GCF_001442785.1: Arginine and proline metabolism
Organism: Lysobacter capsici
27 reactions and 28 genes.
The model file names no subsystems; reactions are grouped by the subsystem or pathway that their identifiers have in BiGG, VMH, KEGG or MetaCyc, so a group may be only a fragment of its pathway.

1. trans-4-Hydroxy-L-proline 2-epimerase (rxn02360_c0), EC 5.1.1.8
   trans-4-Hydroxy-L-proline <=> cis-4-Hydroxy-D-proline  (cytosol)
   Genes: LC55x_RS21310

2. cis-4-Hydroxy-D-proline:oxygen oxidoreductase (deaminating) (rxn02946_c0), EC 1.4.3.3
   O2 + cis-4-Hydroxy-D-proline => H2O2 + H+ + 1-Pyrroline-4-hydroxy-2-carboxylate  (cytosol)
   Genes: LC55x_RS21305

3. 1-Pyrroline-4-hydroxy-2-carboxylate aminohydrolase (decyclizing) (rxn01635_c0), EC 3.5.4.22
   NH3 + 2,5-Dioxopentanoate => H2O + H+ + 1-Pyrroline-4-hydroxy-2-carboxylate  (cytosol)
   Genes: LC55x_RS21290

4. Spermidine acetyltransferase (N8) (rxn09265_c0), EC 2.3.1.57
   Acetyl-CoA + Spermidine => CoA + H+ + N8-Acetylspermidine  (cytosol)
   Genes: LC55x_RS16725

5. Proline dehydrogenase (rxn09188_c0), EC 1.5.99.8
   FAD + L-Proline <=> FADH2 + 1-Pyrroline-5-carboxylate  (cytosol)
   Genes: LC55x_RS02115

6. L-Proline:NADP+ 5-oxidoreductase (rxn00931_c0), EC 1.5.1.2
   NADP + L-Proline <=> NADPH + 2 H+ + 1-Pyrroline-5-carboxylate  (cytosol)
   Genes: LC55x_RS05730

7. L-Proline:NAD+ 5-oxidoreductase (rxn00929_c0), EC 1.5.1.2
   NAD + L-Proline <=> NADH + 2 H+ + 1-Pyrroline-5-carboxylate  (cytosol)
   Genes: LC55x_RS05730

8. D-Proline:oxygen oxidoreductase (deaminating) (rxn02071_c0), EC 1.4.3.3
   O2 + D-Proline => H2O2 + H+ + 1-Pyrroline-2-carboxylate  (cytosol)
   Genes: LC55x_RS21305

9. N2-Acetyl-L-ornithine:2-oxoglutarate aminotransferase (rxn01637_c0), EC 2.6.1.11
   2-Oxoglutarate + N-Acetylornithine <=> L-Glutamate + 2-Acetamido-5-oxopentanoate  (cytosol)
   Genes: LC55x_RS04330 and LC55x_RS07740

10. Acetyl-CoA:L-glutamate N-acetyltransferase (rxn00192_c0), EC 2.3.1.1
   Acetyl-CoA + L-Glutamate => CoA + H+ + N-Acetyl-L-glutamate  (cytosol)
   Genes: LC55x_RS06230 and LC55x_RS14765 and LC55x_RS04900

11. ATP:N-acetyl-L-glutamate 5-phosphotransferase (rxn01917_c0), EC 2.7.2.8
   ATP + N-Acetyl-L-glutamate <=> ADP + n-acetylglutamyl-phosphate  (cytosol)
   Genes: LC55x_RS14770

12. N-acetyl-L-glutamate-5-semialdehyde:NADP+ 5-oxidoreductase (phosphrylating) (rxn02465_c0), EC 1.2.1.38
   NADPH + H+ + n-acetylglutamyl-phosphate => NADP + Phosphate + 2-Acetamido-5-oxopentanoate  (cytosol)
   Genes: LC55x_RS14760

13. 4-Guanidinobutanamide amidohydrolase (rxn02275_c0), EC 3.5.1.4
   H2O + 4-Guanidinobutanamide => NH3 + 4-Guanidinobutanoate  (cytosol)
   Genes: LC55x_RS13245 and LC55x_RS10355

14. L-arginine carboxy-lyase (agmatine-forming) (rxn00405_c0), EC 4.1.1.19
   L-Arginine + H+ => CO2 + Agmatine  (cytosol)
   Genes: LC55x_RS01855

15. Agmatine iminohydrolase (rxn01029_c0), EC 3.5.3.12
   H2O + Agmatine => NH3 + N-Carbamoylputrescine  (cytosol)
   Genes: LC55x_RS10360 and LC55x_RS02780

16. L-Arginine amidinohydrolase (rxn00394_c0), EC 3.5.3.1
   H2O + L-Arginine => Ornithine + Urea  (cytosol)
   Genes: LC55x_RS21325 and LC55x_RS08995 and LC55x_RS19890

17. N2-Acetyl-L-ornithine amidohydrolase (rxn00469_c0), EC 3.5.1.14, 3.5.1.16
   H2O + N-Acetylornithine <=> Acetate + Ornithine  (cytosol)
   Genes: LC55x_RS14775

18. L-ornithine carboxy-lyase (putrescine-forming) (rxn00470_c0), EC 4.1.1.17
   Ornithine + H+ => CO2 + Putrescine  (cytosol)

19. Carbamoyl-phosphate:L-ornithine carbamoyltransferase (rxn01019_c0), EC 2.1.3.3
   Ornithine + Carbamoylphosphate => Phosphate + H+ + Citrulline  (cytosol)

20. carbamoyl-phosphate:N2-acetyl-L-ornithine carbamoyltransferase (rxn05012_c0), EC 2.1.3.9
   Carbamoylphosphate + N-Acetylornithine => Phosphate + H+ + N-Acetyl-L-citrulline  (cytosol)
   Genes: LC55x_RS14785

21. trans-4-Hydroxy-L-proline:(acceptor) oxidoreductase (rxn02359_c0), EC 1.5.-.-
   FAD + trans-4-Hydroxy-L-proline <=> FADH2 + 3-Hydroxy-L-1-pyrroline-5-carboxylate  (cytosol)
   Genes: LC55x_RS02115

22. 4-Aminobutyraldehyde:NAD+ oxidoreductase (rxn01459_c0), EC 1.2.1.3
   H2O + NADP + 4-Aminobutanal => NADPH + 2 H+ + GABA  (cytosol)
   Genes: LC55x_RS22990

23. 4-aminobutanal:NAD+ 1-oxidoreductase (rxn01851_c0), EC 1.2.1.-, 1.2.1.19, 1.2.1.3
   H2O + NAD + 4-Aminobutanal => NADH + 2 H+ + GABA  (cytosol)
   Genes: LC55x_RS22990

24. L-glutamate-5-semialdehyde:NADP+ 5-oxidoreductase (phosphorylating) (rxn02373_c0), EC 1.2.1.41
   NADPH + H+ + L-Glutamyl 5-phosphate => NADP + Phosphate + L-Glutamate5-semialdehyde  (cytosol)
   Genes: LC55x_RS14740

25. L-glutamate 5-semialdehyde dehydratase (spontaneous) (rxn02374_c0)
   L-Glutamate5-semialdehyde => H2O + H+ + 1-Pyrroline-5-carboxylate  (cytosol)

26. L-Glutamate 5-semialdehyde:NAD+ oxidoreductase (rxn00183_c0), EC 1.2.1.88, 1.5.1.12
   H2O + NAD + L-Glutamate5-semialdehyde => NADH + L-Glutamate + 2 H+  (cytosol)
   Genes: LC55x_RS02115 and LC55x_RS15165

27. Urea-1-carboxylate amidohydrolase (rxn00002_c0), EC 3.5.1.54
   H2O + 3 H+ + Allophanate => 2 CO2 + 2 NH3  (cytosol)
   Genes: LC55x_RS09300 and LC55x_RS09305